Transport, lipid particle in Yarrowia lipolytica
Subsystem of Genome-scale model of Yarrowia lipolytica W29 (yhong075-sketch/iyali26_gem), a genome-scale metabolic model of Yarrowia lipolytica. It holds 28 reactions.

1. ergosterol transport (R1110)
   ergosterol [cytoplasm] ⇌ ergosterol [lipid particle]

2. H+ diffusion (R1160)
   H+_p+1 [cytoplasm] ⇌ H+_p+1 [lipid particle]

3. coenzyme A: cytoplasm to LP (R1382)
   coenzyme A [cytoplasm] ⇌ coenzyme A [lipid particle]

4. hexadecanoate (n-C16:0) transport, cytoplasm-lipid particle (R1616)
   palmitate [cytoplasm] ⇌ palmitate [lipid particle]

5. hexadecenoate (n-C16:1) transport, cytoplasm-lipid particle (R1617)
   palmitoleate [cytoplasm] ⇌ palmitoleate [lipid particle]

6. octadecanoate (n-C18:0) transport, cytoplasm-lipid particle (R1618)
   stearate [cytoplasm] ⇌ stearate [lipid particle]

7. octadecenoate (n-C18:1) transport, cytoplasm-lipid particle (R1619)
   oleate [cytoplasm] ⇌ oleate [lipid particle]

8. lauroyl-CoA transport, cytoplasm-lipid particle (R1620)
   lauroyl-CoA [cytoplasm] ⇌ lauroyl-CoA [lipid particle]

9. myristoyl-CoA transport, cytoplasm-lipid particle (R1621)
   myristoyl-CoA [cytoplasm] ⇌ myristoyl-CoA [lipid particle]

10. palmitoyl-CoA transport, cytoplasm-lipid particle (R1622)
   palmitoyl-CoA [cytoplasm] ⇌ palmitoyl-CoA [lipid particle]

11. palmitoleoyl-CoA transport, cytoplasm-lipid particle (R1623)
   palmitoleoyl-CoA [cytoplasm] ⇌ palmitoleoyl-CoA [lipid particle]

12. stearoyl-CoA transport, cytoplasm-lipid particle (R1624), EC 3.6.3.47
   stearoyl-CoA [cytoplasm] ⇌ stearoyl-CoA [lipid particle]

13. oleoyl-CoA transport, cytoplasm-lipid particle (R1625)
   oleoyl-CoA [cytoplasm] ⇌ oleoyl-CoA [lipid particle]

14. glycerol 3-phosphate transport, cytoplasm-lipid particle (R1626)
   glycerol 3-phosphate [cytoplasm] ⇌ glycerol 3-phosphate [lipid particle]

15. dihydroxyacetone phosphate transport, cytoplasm-lipid particle (R1627)
   dihydroxyacetone phosphate [cytoplasm] ⇌ dihydroxyacetone phosphate [lipid particle]

16. NADPH transport, cytoplasm-lipid particle (R1628)
   NADPH [cytoplasm] ⇌ NADPH [lipid particle]

17. NADP(+) transport, cytoplasm-lipid particle (R1629)
   NADP(+)_C21H28N7O17P3 [cytoplasm] ⇌ NADP(+)_C21H28N7O17P3 [lipid particle]

18. ATP transport, cytoplasm-lipid particle (R1630)
   ATP [cytoplasm] ⇌ ATP [lipid particle]

19. AMP transport, cytoplasm-lipid particle (R1631)
   AMP [cytoplasm] ⇌ AMP [lipid particle]

20. diphosphate transport, cytoplasm-lipid particle (R1632)
   diphosphate [cytoplasm] ⇌ diphosphate [lipid particle]

21. H2O transport, cytoplasm-lipid particle (R1633)
   H2O [cytoplasm] ⇌ H2O [lipid particle]

22. glycerol transport, lipid particle-cytoplasm (R1634)
   glycerol [lipid particle] ⇌ glycerol [cytoplasm]

23. docosanoyl-CoA transport, lipid particle-cytoplasm (R1635)
   docosanoyl-CoA [lipid particle] ⇌ docosanoyl-CoA [cytoplasm]

24. tetracosanoyl-CoA transport, lipid particle-cytoplasm (R1636)
   tetracosanoyl-CoA [lipid particle] ⇌ tetracosanoyl-CoA [cytoplasm]

25. hexacosanoyl-CoA transport, lipid particle-cytoplasm (R1637)
   hexacosanoyl-CoA [lipid particle] ⇌ hexacosanoyl-CoA [cytoplasm]

26. diglyceride transport, cytoplasm-lipid particle (R1778)
   diglyceride [cytoplasm] ⇌ diglyceride [lipid particle]

27. linoleoyl-CoA transport, cytoplasm-lipid particle (R1879)
   linoleoyl-CoA [cytoplasm] ⇌ linoleoyl-CoA [lipid particle]

28. octadecenoate (n-C18:1) transport (R1888)
   linoleate [cytoplasm] ⇌ linoleate [lipid particle]